Cardiolipin Biosynthesis CL(13:0/i-15:0/19:0/23:0) (SMP0197814)

Organism: Homo sapiens
Category: Metabolic

Description:
Cardiolipin (CL) is an important component of the inner mitochondrial membrane where it constitutes about 20% of the total lipid composition. It is essential for the optimal function of numerous enzymes that are involved in mitochondrial energy metabolism (Wikipedia). Cardiolipin biosynthesis occurs mainly in the mitochondria, but there also exists an alternative synthesis route for CDP-diacylglycerol that takes place in the endoplasmic reticulum. This second route may supplement this pathway. All membrane-localized enzymes are coloured dark green in the image. First, dihydroxyacetone phosphate (or glycerone phosphate) from glycolysis is used by the cytosolic enzyme glycerol-3-phosphate dehydrogenase [NAD(+)] to synthesize sn-glycerol 3-phosphate. Second, the mitochondrial outer membrane enzyme glycerol-3-phosphate acyltransferase esterifies an acyl-group to the sn-1 position of sn-glycerol 3-phosphate to form 1-acyl-sn-glycerol 3-phosphate (lysophosphatidic acid or LPA). Third, the enzyme 1-acyl-sn-glycerol-3-phosphate acyltransferase converts LPA into phosphatidic acid (PA or 1,2-diacyl-sn-glycerol 3-phosphate) by esterifying an acyl-group to the sn-2 position of the glycerol backbone. PA is then transferred to the inner mitochondrial membrane to continue cardiolipin synthesis. Fourth, magnesium-dependent phosphatidate cytidylyltransferase catalyzes the conversion of PA into CDP-diacylglycerol. Fifth, CDP-diacylglycerol--glycerol-3-phosphate 3-phosphatidyltransferase synthesizes phosphatidylglycerophosphate (PGP). Sixth, phosphatidylglycerophosphatase and protein-tyrosine phosphatase dephosphorylates PGP to form phosphatidylglycerol (PG). Last, cardiolipin synthase catalyzes the synthesis of cardiolipin by transferring a phosphatidyl group from a second CDP-diacylglycerol to PG. It requires a divalent metal cation cofactor.

References:
PMID 16678169, PMID 21173190, PMID 22409430, PMID 16460752, PMID 24549054, PMID 7772607, PMID 14702039, PMID 17974005